A KEGG organism pathway
Organism: Bacillus subtilis subsp. subtilis AG1839 (Prokaryotes > Bacteria > Bacilli > Bacillus)
Projected from a reference pathway through KEGG orthologs, so not all of it need apply to this organism.

[Genes]
  rpoB (BSUB_00135): DNA-directed RNA polymerase subunit beta [K03043; EC 2.7.7.6]
  rpoC (BSUB_00136): DNA-directed RNA polymerase subunit beta' [K03046; EC 2.7.7.6]
  rpoA (BSUB_00172): DNA-directed RNA polymerase subunit alpha [K03040; EC 2.7.7.6]
  rpoZ (BSUB_01700): DNA-directed RNA polymerase subunit omega [K03060; EC 2.7.7.6]
  rpoE (BSUB_03951): DNA-directed RNA polymerase subunit delta [K03048]

The pathway described above: RNA polymerase - Bacillus subtilis subsp. subtilis AG1839
KEGG pathway bsut03020
Class: Genetic Information Processing > Transcription
